Glycerolipid metabolism in Chroococcidiopsis thermalis PCC 7203
Subsystem of Path2Models BMID000000142554, a genome-scale metabolic model of Chroococcidiopsis thermalis PCC 7203. It holds 12 reactions and 12 genes.
The model assigns no subsystems; reactions are grouped by the KEGG pathway of their KEGG reaction, so a group may be only a fragment of its pathway. Arrows are two-way because the pipeline did not curate directions.

1. ATP:(R)-glycerate 3-phosphotransferase, EC 2.7.1.31
   H(+) + 3-phospho-D-glycerate + ADP ⇌ D-glycerate + ATP  (intracellular)
   Genes: Chro_3536 or Chro_5282

2. UDP-6-sulfo-6-deoxyglucose sulfohydrolase, EC 3.13.1.1
   H2O + UDP-alpha-D-6-sulfoquinovose ⇌ UDP-D-glucose(2-) + HSO(3)(-)  (intracellular)
   Genes: Chro_4417

3. UDPglucose:1,2-diacylglycerol 3-D-glucosyltransferase, EC 2.4.1.157
   H(+) + UDP + 3-D-Glucosyl-1,2-diacylglycerol ⇌ UDP-D-glucose(2-) + 1,2-diacyl-sn-glycerol  (intracellular)
   Genes: Chro_4892

4. ATP:1,2-diacylglycerol 3-phosphotransferase, EC 2.7.1.107
   H(+) + a 1,2-diacylglycerol-3-phosphate + ADP ⇌ ATP + 1,2-diacyl-sn-glycerol  (intracellular)
   Genes: Chro_5566

5. 1,2-diacyl-sn-glycerol 3-phosphate phosphohydrolase, EC 3.1.3.4, 3.1.3.81
   1,2-diacyl-sn-glycerol + phosphate ⇌ a 1,2-diacylglycerol-3-phosphate + H2O  (intracellular)
   Genes: Chro_5566

6. acyl-CoA:1-acyl-sn-glycerol-3-phosphate 2-O-acyltransferase, EC 2.3.1.51
   a 1,2-diacylglycerol-3-phosphate + CoA ⇌ 1-acyl-sn-glycerol 3-phosphate + acyl-CoA  (intracellular)
   Genes: Chro_0691

7. acyl-CoA:sn-glycerol-3-phosphate 1-O-acyltransferase, EC 2.3.1.15
   CoA + 1-acyl-sn-glycerol 3-phosphate ⇌ acyl-CoA + sn-glycerol 3-phosphate(2-)  (intracellular)
   Genes: Chro_0688 or Chro_1471

8. ATP:glycerol 3-phosphotransferase, EC 2.7.1.30
   H(+) + sn-glycerol 3-phosphate(2-) + ADP ⇌ ATP + alditol  (intracellular)
   Genes: Chro_0890

9. glycerol:NAD+ 2-oxidoreductase, EC 1.1.1.1, 1.1.1.14, 1.1.1.287, 1.1.1.6, 1.1.99.22
   H(+) + NADH(2-) + glycerone ⇌ NAD(+) + alditol  (intracellular)
   Genes: Chro_1295

10. glycerol:NADP+ 2-oxidoreductase (glycerone-forming), EC 1.1.1.-, 1.1.1.156
   H(+) + glycerone + NADPH ⇌ NADP(+) + alditol  (intracellular)
   Genes: Chro_1295

11. sn-glycerol-3-phosphate phosphohydrolase, EC 3.1.3.21
   H2O + sn-glycerol 3-phosphate(2-) ⇌ alditol + phosphate  (intracellular)
   Genes: Chro_0890

12. ATP:glycerone phosphotransferase, EC 2.7.1.29
   H(+) + ADP + glycerone phosphate ⇌ ATP + glycerone  (intracellular)
   Genes: Chro_5605 or Chro_5606

Genes: Chro_3536, Chro_5282, Chro_4417, Chro_4892, Chro_0691, Chro_0688, Chro_1471, Chro_5605, Chro_5606, Chro_0890, Chro_1295, Chro_5566